One subsystem of 60133.73 (emmamglass/ProbioticsAndWomensHealth), a genome-scale metabolic model of Prevotella pallens: 9 reactions and 5 genes.
The model file names no subsystems; reactions are grouped by the subsystem or pathway that their identifiers have in BiGG, VMH, KEGG or MetaCyc, so a group may be only a fragment of its pathway.
Identifiers like don:BSK21_08400 are KEGG genes, often of other species, which seem to stand in for this genome's matching genes.

1. Propionyl-Coa Carboxylase, EC 6.4.1.3
   Propionyl-CoA + H2CO3 + ATP -> D-methylmalonyl-CoA + ADP + Phosphate + H+  (cytosol)
   Genes: don:BSK21_08400 or brl:BZG35_08175

2. Valine Transaminase, EC 2.6.1.42, 2.6.1.6
   L-Valine + 2-Oxoglutarate <-> L-Glutamate + 3-Methyl-2-oxobutanoate  (cytosol)
   Genes: pit:PIN17_A1339

3. Isoleucine Transaminase, EC 2.6.1.42
   L-Isoleucine + 2-Oxoglutarate <-> L-Glutamate + 3MOP  (cytosol)
   Genes: pit:PIN17_A1339

4. BRANCHED-CHAINAMINOTRANSFERLEU-RXN, EC 2.6.1.42, 2.6.1.6, 2.6.1.67
   L-Leucine + 2-Oxoglutarate <-> L-Glutamate + 4MOP  (cytosol)
   Genes: pit:PIN17_A1339

5. 3-methyl-2-oxobutanoate dehydrogenase, 4-Methyl-2-oxopentanoate transforming, EC 1.2.4.4
   4MOP + TPP + H+ <-> 3-Methyl-1-hydroxybutyl-TPP + CO2  (cytosol)
   Genes: stq:Spith_2022

6. 3-methyl-2-oxobutanoate dehydrogenase, 3-Methyl-2-oxopentanoate transforming, EC 1.2.4.4
   3MOP + TPP + H+ <-> 2-Methyl-1-hydroxybutyl-TPP + CO2  (cytosol)
   Genes: stq:Spith_2022

7. 3-methyl-2-oxobutanoate dehydrogenase, EC 1.2.4.4
   TPP + H+ + 3-Methyl-2-oxobutanoate <-> CO2 + 2-Methyl-1-hydroxypropyl-TPP  (cytosol)
   Genes: stq:Spith_2022

8. 3-methyl-2-oxobutanoate dehydrogenase, 2-Methyl-1-hydroxypropyl-ThPP transforming, EC 1.2.4.4
   2-Methyl-1-hydroxypropyl-TPP + Lipoamide <-> TPP + S-(2-Methylpropionyl)-dihydrolipoamide  (cytosol)
   Genes: stq:Spith_2022

9. Isovaleryl-Coa Dehydrogenase, EC 1.3.8.4, 1.3.99.10, 1.3.99.3
   Isovaleryl-CoA + FAD <-> Dimethylacryloyl-CoA + FADH2  (cytosol)
   Genes: lbj:LBJ_1648

Subsystem: Valine, leucine and isoleucine degradation